Pentose and glucuronate interconversions in Staphylococcus aureus M1311
Subsystem of AGORA2 Staphylococcus aureus M1311, a genome-scale metabolic model of Staphylococcus aureus M1311, version 2.01. It holds 3 reactions and 3 genes.

1. L-arabinitol:NADP oxidoreductase, EC 1.1.1.21
   L-arabinitol + NADP+ <-> L-arabinose + H+ + NADPH  (cytosol)
   Genes: U7O_RS16290 or U7O_RS11440

2. L-ribulose-5-phosphate 3-epimerase, EC 5.1.3.22, 5.-.-.-
   L-Ribulose 5-phosphate <-> L-Xylulose 5-phosphate  (cytosol)
   Genes: 1158485.3.2022_38.peg

3. UDPglucoseNAD+ oxidoreductase, EC 1.1.1.22
   H2O + 2 NAD+ + UDPglucose <-> 3 H+ + 2 NADH + UDP-D-glucuronate  (cytosol)